One subsystem of Serratia_marcescens_subsp__marcescens_ATCC_13880_SEED_model (auz107/DS_Lab), a genome-scale metabolic model of Serratia marcescens: 18 reactions and 19 genes.
The model file names no subsystems; reactions are grouped by the subsystem or pathway that their identifiers have in BiGG, VMH, KEGG or MetaCyc, so a group may be only a fragment of its pathway.

reaction | equation | compartment | EC | gene rule | PMID
3 Hydroxytetradecanoly acyl carrier protein UDP N acetyl | HMA + UDP-N-acetylglucosamine -> ACP + UDP-3-O-(beta-hydroxymyristoyl)-N-acetylglucosamine | cytosol_0 | 2.3.1.129 | kb|g.242798.CDS.1391 | -
UDP-3-O-acetylglucosamine deacetylase | H2O + UDP-3-O-(beta-hydroxymyristoyl)-N-acetylglucosamine <-> UDP-3-O-(beta-hydroxymyristoyl)-D-glucosamine + Acetate | cytosol_0 | 3.5.1.- | kb|g.242798.CDS.738 | -
UDP-3-O-(3-hydroxymyristoyl)glucosamine acyltransferase | HMA + UDP-3-O-(beta-hydroxymyristoyl)-D-glucosamine -> ACP + H+ + UDP-2,3-bis(3-hydroxytetradecanoyl)glucosamine | cytosol_0 | 2.3.1.- | kb|g.242798.CDS.1690 | -
UDP-2,3-bis(3-hydroxytetradecanoyl)-beta-D-glucosamine:2,3-bis-(3- | Lipid X + UDP-2,3-bis(3-hydroxytetradecanoyl)glucosamine <-> UDP + Lipid A disaccharide | cytosol_0 | 2.4.1.182 | kb|g.242798.CDS.1545 | -
ATP:2,3,2',3'-tetrakis(3-hydroxytetradecanoyl)-D-glucosaminyl-beta- | ATP + Lipid A disaccharide <-> Lipid IV(A) + ADP | cytosol_0 | 2.7.1.130 | kb|g.242798.CDS.4287 | -
3-deoxy-D-manno-octulosonic acid transferase | Lipid IV(A) + CMP-KDO <-> KDO-lipid IV(A) + CMP | cytosol_0 | 2.-.-.- | kb|g.242798.CDS.1320 | -
3-deoxy-D-manno-octulosonic acid transferase | KDO-lipid IV(A) + CMP-KDO <-> kdo2-lipid iva + CMP | cytosol_0 | 2.-.-.- | kb|g.242798.CDS.1320 | -
Endotoxin Synthesis (lauroyl transferase) | Dodecanoyl-ACP + kdo2-lipid iva -> ACP + Lauroyl-KDO2-lipid IV(A) | cytosol_0 | 2.3.1.- | kb|g.242798.CDS.1727 or kb|g.242798.CDS.3500 | -
Endotoxin Synthesis (myristoyl transferase) | Lauroyl-KDO2-lipid IV(A) + Myristoyl-ACP -> kdo2-lipid a + ACP | cytosol_0 | 2.3.1.- | kb|g.242798.CDS.2838 or kb|g.242798.CDS.3744 | -
UDP-2,3-bis(3-hydroxytetradecanoyl)glucosamine diphosphatase | H2O + UDP-2,3-bis(3-hydroxytetradecanoyl)glucosamine -> UMP + Lipid X | cytosol_0 | 3.6.1.- | kb|g.242798.CDS.4096 | -
2-Dehydro-3-deoxy-D-octonate-8-phosphate | H2O + Phosphoenolpyruvate + D-Arabinose5-phosphate -> H+ + Phosphate + 3-Deoxy-D-manno-octulosonate8-phosphate | cytosol_0 | 2.5.1.55 | kb|g.242798.CDS.3399 | -
3-Deoxy-D-manno-octulosonate-8-phosphate 8-phosphohydrolase | H2O + 3-Deoxy-D-manno-octulosonate8-phosphate -> H+ + Phosphate + KDO | cytosol_0 | 3.1.3.45 | kb|g.242798.CDS.991 | -
CTP:3-deoxy-D-manno-octulosonate cytidylyltransferase | KDO + CTP -> PPi + CMP-KDO | cytosol_0 | 2.7.7.38 | kb|g.242798.CDS.4056 | -
sedoheptulose 7-phosphate isomerase | Sedoheptulose7-phosphate <-> D-Glycero-D-manno-heptose7-phosphate | cytosol_0 | 5.-.-.- | kb|g.242798.CDS.1312 or kb|g.242798.CDS.260 | -
D-glycero-D-manno-heptose 7-phosphate kinase | ATP + D-Glycero-D-manno-heptose7-phosphate <-> D-Glycero-D-manno-heptose1-7-bisphosphate + ADP | cytosol_0 | 2.7.-.- | kb|g.242798.CDS.1717 | -
D-glycero-D-manno-heptose 1,7-bisphosphate phosphatase | H2O + D-Glycero-D-manno-heptose1-7-bisphosphate -> H+ + Phosphate + D-Glycero-D-manno-heptose1-phosphate | cytosol_0 | 3.1.-.- | kb|g.242798.CDS.1836 | -
D-glycero-D-manno-hepose 1-phosphate adenyltransferase | ATP + D-Glycero-D-manno-heptose1-phosphate <-> ADP-D-glycero-D-manno-heptose + PPi | cytosol_0 | 2.7.-.- | kb|g.242798.CDS.1717 | -
ADP-D-glycero-D-manno-heptose 6-epimerase | ADP-D-glycero-D-manno-heptose <-> ADP-L-glycero-D-manno-heptose | cytosol_0 | 5.1.3.20 | kb|g.242798.CDS.924 | -

Subsystem: Lipopolysaccharide biosynthesis